One subsystem of Betaproteobacteria_bacterium (AuReMe/HoloInteract), a genome-scale metabolic model of Betaproteobacteria bacterium: 3 reactions and 3 genes.

reaction | equation | compartment | EC | gene rule | PMID
aspartate-semialdehyde dehydrogenase | L-aspartate 4-semialdehyde + phosphate + NADP+ ⇌ L-aspartyl-4-phosphate + NADPH + H+ | cytosol | - | IPN24_13170 | -
aspartate kinase | L-aspartate + ATP → L-aspartyl-4-phosphate + ADP | cytosol | - | IPN24_14050 | -
homoserine dehydrogenase | L-aspartate 4-semialdehyde + NAD(P)H + H+ → L-homoserine + NAD(P)+ | cytosol | - | IPN24_09685 | -

Genes: IPN24_13170, IPN24_14050, IPN24_09685

Subsystem: L-homoserine biosynthesis